One subsystem of blankName (saracardoso/Metabolic_Models), a genome-scale metabolic model of Homo sapiens: 32 reactions and 24 genes.

1. MAR00815, EC 2.4.1.92
   LacCer pool + UDP-N-acetyl-D-galactosamine -> GA2 + H+ + UDP  (cytosol)
   Genes: B4GALNT1

2. MAR00816, EC 2.4.1.62
   GA2 + UDP-galactose -> GA1 + H+ + UDP  (cytosol)
   Genes: B3GALT4

3. MAR00817, EC 2.4.99.4
   CMP-N-acetylneuraminate + GA1 -> CMP + GM1b + H+  (cytosol)
   Genes: ST3GAL1 or ST3GAL4 or ST3GAL2

4. MAR00822, EC 2.4.99.-
   CMP-N-acetylneuraminate + GM1b -> CMP + GD1c + H+  (cytosol)
   Genes: ST8SIA5 Closed in the default model.

5. MAR00823, EC 2.4.99.-, 2.4.99.7
   CMP-N-acetylneuraminate + GM1b -> CMP + GD1a + H+  (cytosol)
   Genes: ST6GALNAC5 or ST6GALNAC4 or ST6GALNAC6 or ST6GALNAC3

6. MAR00838, EC 3.2.1.18
   GD1a + H2O -> GM1 + N-acetylneuraminate  (cytosol)
   Genes: NEU2 or NEU3 or NEU4 or NEU1 Closed in the default model.

7. MAR00830, EC 3.2.1.23
   GM1 + H2O -> galactose + GM2  (cytosol)
   Genes: LCT and GLB1L and GLB1 and TMPPE Closed in the default model.

8. MAR00828, EC 3.2.1.52
   GM2 + H2O -> GM3 + N-acetylgalactosamine  (cytosol)
   Genes: HEXB or HEXD or HEXA Closed in the default model.

9. MAR00825, EC 3.2.1.18
   GM3 + H2O -> LacCer pool + N-acetylneuraminate  (cytosol)
   Genes: NEU2 or NEU3 or NEU4 or NEU1 Closed in the default model.

10. MAR00824, EC 2.4.99.9
   CMP-N-acetylneuraminate + LacCer pool -> CMP + GM3 + H+  (cytosol)
   Genes: ST3GAL5

11. MAR00827, EC 2.4.1.92
   GM3 + UDP-N-acetyl-D-galactosamine -> GM2 + H+ + UDP  (cytosol)
   Genes: B4GALNT1 Closed in the default model.

12. MAR00829, EC 2.4.1.62
   GM2 + UDP-galactose -> GM1 + H+ + UDP  (cytosol)
   Genes: B3GALT4

13. MAR00837, EC 2.4.99.4
   CMP-N-acetylneuraminate + GM1 -> CMP + GD1a + H+  (cytosol)
   Genes: ST3GAL1 or ST3GAL4 or ST3GAL2 Closed in the default model.

14. MAR00839, EC 2.4.99.-
   CMP-N-acetylneuraminate + GD1a -> CMP + GT1a + H+  (cytosol)
   Genes: ST8SIA5 Closed in the default model.

15. MAR00854, EC 2.4.99.8
   CMP-N-acetylneuraminate + GT1a -> CMP + GQ1b + H+  (cytosol)
   Genes: ST8SIA1

16. MAR00847, EC 3.2.1.18
   GQ1b + H2O -> GT1b + N-acetylneuraminate  (cytosol)
   Genes: NEU2 or NEU3 or NEU4 or NEU1 Closed in the default model.

17. MAR00845, EC 3.2.1.18
   GT1b + H2O -> GD1b + N-acetylneuraminate  (cytosol)
   Genes: NEU2 or NEU3 or NEU4 or NEU1 Closed in the default model.

18. MAR00844, EC 2.4.99.4
   CMP-N-acetylneuraminate + GD1b -> CMP + GT1b + H+  (cytosol)
   Genes: ST3GAL1 or ST3GAL4 or ST3GAL2 Closed in the default model.

19. MAR00846, EC 2.4.99.-
   CMP-N-acetylneuraminate + GT1b -> CMP + GQ1b + H+  (cytosol)
   Genes: ST8SIA5 Closed in the default model.

20. MAR00848, EC 2.4.99.-
   CMP-N-acetylneuraminate + GT1b -> CMP + GQ1balpha + H+  (cytosol)
   Genes: ST6GALNAC6

21. MAR00853, EC 2.4.99.8
   CMP-N-acetylneuraminate + GD1a -> CMP + GT1b + H+  (cytosol)
   Genes: ST8SIA1

22. MAR00852, EC 2.4.99.8
   CMP-N-acetylneuraminate + GM1 -> CMP + GD1b + H+  (cytosol)
   Genes: ST8SIA1

23. MAR00850, EC 3.2.1.18
   GM2 + H2O -> GA2 + N-acetylneuraminate  (cytosol)
   Genes: NEU2 or NEU3 or NEU4 or NEU1 Closed in the default model.

24. MAR00821, EC 3.2.1.52
   GA2 + H2O -> LacCer pool + N-acetylgalactosamine  (cytosol)
   Genes: HEXB or HEXD or HEXA Closed in the default model.

25. MAR00849, EC 2.4.99.9
   CMP-N-acetylneuraminate + GA2 -> CMP + GM2 + H+  (cytosol)
   Genes: ST6GALNAC2 or ST3GAL5

26. MAR00851, EC 2.4.99.8
   CMP-N-acetylneuraminate + GM2 -> CMP + GD2 + H+  (cytosol)
   Genes: ST8SIA1

27. MAR00843, EC 2.4.1.62
   GD2 + UDP-galactose -> GD1b + H+ + UDP  (cytosol)
   Genes: B3GALT4

28. MAR00841, EC 2.4.99.8
   CMP-N-acetylneuraminate + GM3 -> CMP + GD3 + H+  (cytosol)
   Genes: ST8SIA1

29. MAR00842, EC 2.4.1.92
   GD3 + UDP-N-acetyl-D-galactosamine -> GD2 + H+ + UDP  (cytosol)
   Genes: B4GALNT1 Closed in the default model.

30. MAR00855, EC 2.4.99.8, 2.4.99.-
   CMP-N-acetylneuraminate + GD3 -> CMP + GT3 + H+  (cytosol)
   Genes: ST8SIA5 or ST8SIA1

31. MAR00819, EC 3.2.1.23
   GA1 + H2O -> GA2 + galactose  (cytosol)
   Genes: LCT and GLB1L and GLB1 and TMPPE

32. MAR00820, EC 2.4.99.9
   CMP-N-acetylneuraminate + GA1 -> CMP + GM1 + H+  (cytosol)
   Genes: ST3GAL5 Closed in the default model.

Genes: B4GALNT1, B3GALT4, ST3GAL1, ST3GAL4, ST3GAL2, LCT, GLB1L, GLB1, TMPPE, ST3GAL5, HEXB, HEXD, HEXA, ST8SIA5, ST6GALNAC5, ST6GALNAC4, ST6GALNAC6, ST6GALNAC3, NEU2, NEU3, NEU4, NEU1, ST8SIA1, ST6GALNAC2

Subsystem: Glycosphingolipid biosynthesis-ganglio series